161_or_mb1_mdr_rdr_dp_mb2_lib_bz_fix (JorgeAEP/JorgeEspejel_MasterThesis): Transport, Inner Membrane (part 2 of 2)
Organism: an organism or community that the file does not name
263 reactions and 162 genes.
The model file names no subsystems; reactions are grouped by the subsystem or pathway that their identifiers have in BiGG, VMH, KEGG or MetaCyc, so a group may be only a fragment of its pathway.

reaction | equation | compartment | EC | gene rule | PMID
D-methionine transport via ABC system (periplasm) | ATP [cytosol] + H2O [cytosol] + D-Methionine [periplasm] -> ADP [cytosol] + H+ [cytosol] + D-Methionine [cytosol] + Phosphate [cytosol] | several | - | JKJGDJ_00824 or JKJGDJ_01181 or (JKJGDJ_00121 and JKJGDJ_01181) or (JKJGDJ_03682 and JKJGDJ_03683 and JKJGDJ_03684) | -
Manganese (Mn+2) transport in via proton symport (periplasm) | H+ [periplasm] + Manganese [periplasm] -> H+ [cytosol] + Manganese [cytosol] | several | - | JKJGDJ_00982 | -
Methanesulfonate transport via ABC system (periplasm) | ATP [cytosol] + H2O [cytosol] + Methanesulfonate [periplasm] -> ADP [cytosol] + H+ [cytosol] + Methanesulfonate [cytosol] + Phosphate [cytosol] | several | - | JKJGDJ_03259 or JKJGDJ_05658 or (JKJGDJ_01166 and JKJGDJ_01167) or (JKJGDJ_01167 and JKJGDJ_01177) or (JKJGDJ_01167 and JKJGDJ_05658) or (JKJGDJ_01166 and JKJGDJ_01167 and JKJGDJ_01169) | -
Passive diffusion | M-Xylene [periplasm] <-> M-Xylene [cytosol] | several | - | - | -
Nickel transport out via antiport (periplasm) | H+ [periplasm] + Potassium [periplasm] + Nickel [cytosol] -> H+ [cytosol] + Potassium [cytosol] + Nickel [periplasm] | several | - | (JKJGDJ_00159 and JKJGDJ_02446) or (JKJGDJ_00543 and JKJGDJ_02549 and JKJGDJ_04686) | -
NMN permease (periplasm) | NMN [periplasm] -> NMN [cytosol] | several | - | JKJGDJ_01302 | -
Nitrate transport via ABC system (periplasm) | ATP [cytosol] + H2O [cytosol] + Nitrate [periplasm] -> ADP [cytosol] + H+ [cytosol] + Nitrate [cytosol] + Phosphate [cytosol] | several | 3.6.3.26 | JKJGDJ_02658 or JKJGDJ_03259 or JKJGDJ_04300 or (JKJGDJ_02658 and JKJGDJ_02659) or (JKJGDJ_02658 and JKJGDJ_02660) or (JKJGDJ_02658 and JKJGDJ_04299) or (JKJGDJ_02658 and JKJGDJ_02659 and JKJGDJ_02660) or (JKJGDJ_02658 and JKJGDJ_02659 and JKJGDJ_04299) or (JKJGDJ_02658 and JKJGDJ_02660 and JKJGDJ_04299) or (JKJGDJ_02658 and JKJGDJ_02659 and JKJGDJ_02660 and JKJGDJ_04299) | -
Nitrate transport in via proton symport (periplasm) | H+ [periplasm] + Nitrate [periplasm] -> H+ [cytosol] + Nitrate [cytosol] | several | - | JKJGDJ_02656 or JKJGDJ_05381 | -
Oxaloacetate transport via proton symport 2 H  periplasm | 2 H+ [periplasm] + Oxaloacetate [periplasm] -> 2 H+ [cytosol] + Oxaloacetate [cytosol] | several | - | JKJGDJ_02153 | -
Orotate transport via proton symport (2 H) (periplasm) | 2 H+ [periplasm] + Orotate [periplasm] -> 2 H+ [cytosol] + Orotate [cytosol] | several | - | JKJGDJ_02153 | -
Oxalate:Formate antiporter (periplasm) | Formate [cytosol] + Oxalate [periplasm] <-> Formate [periplasm] + Oxalate [cytosol] | several | - | JKJGDJ_04014 | -
Phosphatidate transport via ABC system (n-C12:0, periplasm) | ATP [cytosol] + H2O [cytosol] + 1,2-didodecanoyl-sn-glycerol 3-phosphate [cytosol] -> ADP [cytosol] + H+ [cytosol] + 1,2-didodecanoyl-sn-glycerol 3-phosphate [periplasm] + Phosphate [cytosol] | several | - | JKJGDJ_04057 or JKJGDJ_05352 | -
Phosphatidate transport via ABC system (n-C14:0, periplasm) | ATP [cytosol] + H2O [cytosol] + 1,2-ditetradecanoyl-sn-glycerol 3-phosphate [cytosol] -> ADP [cytosol] + H+ [cytosol] + 1,2-ditetradecanoyl-sn-glycerol 3-phosphate [periplasm] + Phosphate [cytosol] | several | - | JKJGDJ_04057 or JKJGDJ_05352 | -
Phosphatidate transport via ABC system (n-C14:1, periplasm) | ATP [cytosol] + H2O [cytosol] + 1,2-ditetradec-7-enoyl-sn-glycerol 3-phosphate [cytosol] -> ADP [cytosol] + H+ [cytosol] + 1,2-ditetradec-7-enoyl-sn-glycerol 3-phosphate [periplasm] + Phosphate [cytosol] | several | - | JKJGDJ_04057 or JKJGDJ_05352 | -
Phosphatidate transport via ABC system (n-C16:0, periplasm) | ATP [cytosol] + H2O [cytosol] + 1,2-dihexadecanoyl-sn-glycerol 3-phosphate [cytosol] -> ADP [cytosol] + H+ [cytosol] + 1,2-dihexadecanoyl-sn-glycerol 3-phosphate [periplasm] + Phosphate [cytosol] | several | - | JKJGDJ_04057 or JKJGDJ_05352 | -
Phosphatidate transport via ABC system (n-C16:1, periplasm) | ATP [cytosol] + H2O [cytosol] + 1,2-dihexadec-9-enoyl-sn-glycerol 3-phosphate [cytosol] -> ADP [cytosol] + H+ [cytosol] + 1,2-dihexadec-9-enoyl-sn-glycerol 3-phosphate [periplasm] + Phosphate [cytosol] | several | - | JKJGDJ_04057 or JKJGDJ_05352 | -
Phosphatidate transport via ABC system (n-C18:0, periplasm) | ATP [cytosol] + H2O [cytosol] + 1,2-dioctadecanoyl-sn-glycerol 3-phosphate [cytosol] -> ADP [cytosol] + H+ [cytosol] + 1,2-dioctadecanoyl-sn-glycerol 3-phosphate [periplasm] + Phosphate [cytosol] | several | - | JKJGDJ_04057 or JKJGDJ_05352 | -
Phosphatidate transport via ABC system (n-C18:1, periplasm) | ATP [cytosol] + H2O [cytosol] + 1,2-dioctadec-11-enoyl-sn-glycerol 3-phosphate [cytosol] -> ADP [cytosol] + H+ [cytosol] + 1,2-dioctadec-11-enoyl-sn-glycerol 3-phosphate [periplasm] + Phosphate [cytosol] | several | - | JKJGDJ_04057 or JKJGDJ_05352 | -
Phosphatidylethanolamine transport via ABC system (n-C12:0, periplasm) | ATP [cytosol] + H2O [cytosol] + Phosphatidylethanolamine (didodecanoyl, n-C12:0) [cytosol] -> ADP [cytosol] + H+ [cytosol] + Phosphatidylethanolamine (didodecanoyl, n-C12:0) [periplasm] + Phosphate [cytosol] | several | - | JKJGDJ_04057 or JKJGDJ_05352 | -
Phosphatidylethanolamine transport via ABC system (n-C14:0, periplasm) | ATP [cytosol] + H2O [cytosol] + Phosphatidylethanolamine (ditetradecanoyl, n-C14:0) [cytosol] -> ADP [cytosol] + H+ [cytosol] + Phosphatidylethanolamine (ditetradecanoyl, n-C14:0) [periplasm] + Phosphate [cytosol] | several | - | JKJGDJ_04057 or JKJGDJ_05352 | -
Phosphatidylethanolamine transport via ABC system (n-C14:1, periplasm) | ATP [cytosol] + H2O [cytosol] + Phosphatidylethanolamine (ditetradec-7-enoyl, n-C14:1) [cytosol] -> ADP [cytosol] + H+ [cytosol] + Phosphatidylethanolamine (ditetradec-7-enoyl, n-C14:1) [periplasm] + Phosphate [cytosol] | several | - | JKJGDJ_04057 or JKJGDJ_05352 | -
Phosphatidylethanolamine transport via ABC system (n-C16:0, periplasm) | ATP [cytosol] + H2O [cytosol] + Phosphatidylethanolamine (dihexadecanoyl, n-C16:0) [cytosol] -> ADP [cytosol] + H+ [cytosol] + Phosphatidylethanolamine (dihexadecanoyl, n-C16:0) [periplasm] + Phosphate [cytosol] | several | - | JKJGDJ_04057 or JKJGDJ_05352 | -
Phosphatidylethanolamine transport via ABC system (n-C16:1, periplasm) | ATP [cytosol] + H2O [cytosol] + Phosphatidylethanolamine (dihexadec-9enoyl, n-C16:1) [cytosol] -> ADP [cytosol] + H+ [cytosol] + Phosphatidylethanolamine (dihexadec-9enoyl, n-C16:1) [periplasm] + Phosphate [cytosol] | several | - | JKJGDJ_04057 or JKJGDJ_05352 | -
Phosphatidylethanolamine transport via ABC system (n-C18:0, periplasm) | ATP [cytosol] + H2O [cytosol] + Phosphatidylethanolamine (dioctadecanoyl, n-C18:0) [cytosol] -> ADP [cytosol] + H+ [cytosol] + Phosphatidylethanolamine (dioctadecanoyl, n-C18:0) [periplasm] + Phosphate [cytosol] | several | - | JKJGDJ_04057 or JKJGDJ_05352 | -
Phosphatidylethanolamine transport via ABC system (n-C18:1, periplasm) | ATP [cytosol] + H2O [cytosol] + Phosphatidylethanolamine (dioctadec-11-enoyl, n-C18:1) [cytosol] -> ADP [cytosol] + H+ [cytosol] + Phosphatidylethanolamine (dioctadec-11-enoyl, n-C18:1) [periplasm] + Phosphate [cytosol] | several | - | JKJGDJ_04057 or JKJGDJ_05352 | -
Phosphatidylglycerol transport via ABC system (n-C12:0, periplasm) | ATP [cytosol] + H2O [cytosol] + Phosphatidylglycerol (didodecanoyl, n-C12:0) [cytosol] -> ADP [cytosol] + H+ [cytosol] + Phosphatidylglycerol (didodecanoyl, n-C12:0) [periplasm] + Phosphate [cytosol] | several | - | JKJGDJ_04057 or JKJGDJ_05352 | -
Phosphatidylglycerol transport via ABC system (n-C14:0, periplasm) | ATP [cytosol] + H2O [cytosol] + Phosphatidylglycerol (ditetradecanoyl, n-C14:0) [cytosol] -> ADP [cytosol] + H+ [cytosol] + Phosphatidylglycerol (ditetradecanoyl, n-C14:0) [periplasm] + Phosphate [cytosol] | several | - | JKJGDJ_04057 or JKJGDJ_05352 | -
Phosphatidylglycerol transport via ABC system (n-C14:1, periplasm) | ATP [cytosol] + H2O [cytosol] + Phosphatidylglycerol (ditetradec-7-enoyl, n-C14:1) [cytosol] -> ADP [cytosol] + H+ [cytosol] + Phosphatidylglycerol (ditetradec-7-enoyl, n-C14:1) [periplasm] + Phosphate [cytosol] | several | - | JKJGDJ_04057 or JKJGDJ_05352 | -
Phosphatidylglycerol transport via ABC system (n-C16:0, periplasm) | ATP [cytosol] + H2O [cytosol] + Phosphatidylglycerol (dihexadecanoyl, n-C16:0) [cytosol] -> ADP [cytosol] + H+ [cytosol] + Phosphatidylglycerol (dihexadecanoyl, n-C16:0) [periplasm] + Phosphate [cytosol] | several | - | JKJGDJ_04057 or JKJGDJ_05352 | -
Phosphatidylglycerol transport via ABC system (n-C16:1, periplasm) | ATP [cytosol] + H2O [cytosol] + Phosphatidylglycerol (dihexadec-9-enoyl, n-C16:1) [cytosol] -> ADP [cytosol] + H+ [cytosol] + Phosphatidylglycerol (dihexadec-9-enoyl, n-C16:1) [periplasm] + Phosphate [cytosol] | several | - | JKJGDJ_04057 or JKJGDJ_05352 | -
Phosphatidylglycerol transport via ABC system (n-C18:0, periplasm) | ATP [cytosol] + H2O [cytosol] + Phosphatidylglycerol (dioctadecanoyl, n-C18:0) [cytosol] -> ADP [cytosol] + H+ [cytosol] + Phosphatidylglycerol (dioctadecanoyl, n-C18:0) [periplasm] + Phosphate [cytosol] | several | - | JKJGDJ_04057 or JKJGDJ_05352 | -
Phosphatidylglycerol transport via ABC system (n-C18:1, periplasm) | ATP [cytosol] + H2O [cytosol] + Phosphatidylglycerol (dioctadec-11-enoyl, n-C18:1) [cytosol] -> ADP [cytosol] + H+ [cytosol] + Phosphatidylglycerol (dioctadec-11-enoyl, n-C18:1) [periplasm] + Phosphate [cytosol] | several | - | JKJGDJ_04057 or JKJGDJ_05352 | -
Phosphatidylglycerophosphate transport via ABC system (n-C12:0, periplasm) | ATP [cytosol] + H2O [cytosol] + Phosphatidylglycerophosphate (didodecanoyl, n-C12:0) [cytosol] -> ADP [cytosol] + H+ [cytosol] + Phosphatidylglycerophosphate (didodecanoyl, n-C12:0) [periplasm] + Phosphate [cytosol] | several | - | JKJGDJ_04057 or JKJGDJ_05352 | -
Phosphatidylglycerophosphate transport via ABC system (n-C14:0, periplasm) | ATP [cytosol] + H2O [cytosol] + Phosphatidylglycerophosphate (ditetradecanoyl, n-C14:0) [cytosol] -> ADP [cytosol] + H+ [cytosol] + Phosphatidylglycerophosphate (ditetradecanoyl, n-C14:0) [periplasm] + Phosphate [cytosol] | several | - | JKJGDJ_04057 or JKJGDJ_05352 | -
Phosphatidylglycerophosphate transport via ABC system (n-C14:1, periplasm) | ATP [cytosol] + H2O [cytosol] + Phosphatidylglycerophosphate (ditetradec-7-enoyl, n-C14:1) [cytosol] -> ADP [cytosol] + H+ [cytosol] + Phosphatidylglycerophosphate (ditetradec-7-enoyl, n-C14:1) [periplasm] + Phosphate [cytosol] | several | - | JKJGDJ_04057 or JKJGDJ_05352 | -
Phosphatidylglycerophosphate transport via ABC system (n-C16:0, periplasm) | ATP [cytosol] + H2O [cytosol] + Phosphatidylglycerophosphate (dihexadecanoyl, n-C16:0) [cytosol] -> ADP [cytosol] + H+ [cytosol] + Phosphatidylglycerophosphate (dihexadecanoyl, n-C16:0) [periplasm] + Phosphate [cytosol] | several | - | JKJGDJ_04057 or JKJGDJ_05352 | -
Phosphatidylglycerophosphate transport via ABC system (n-C16:1, periplasm) | ATP [cytosol] + H2O [cytosol] + Phosphatidylglycerophosphate (dihexadec-9-enoyl, n-C16:1) [cytosol] -> ADP [cytosol] + H+ [cytosol] + Phosphatidylglycerophosphate (dihexadec-9-enoyl, n-C16:1) [periplasm] + Phosphate [cytosol] | several | - | JKJGDJ_04057 or JKJGDJ_05352 | -
Phosphatidylglycerophosphate transport via ABC system (n-C18:0, periplasm) | ATP [cytosol] + H2O [cytosol] + Phosphatidylglycerophosphate (dioctadecanoyl, n-C18:0) [cytosol] -> ADP [cytosol] + H+ [cytosol] + Phosphatidylglycerophosphate (dioctadecanoyl, n-C18:0) [periplasm] + Phosphate [cytosol] | several | - | JKJGDJ_04057 or JKJGDJ_05352 | -
Phosphatidylglycerophosphate transport via ABC system (n-C18:1, periplasm) | ATP [cytosol] + H2O [cytosol] + Phosphatidylglycerophosphate (dioctadec-11-enoyl, n-C18:1) [cytosol] -> ADP [cytosol] + H+ [cytosol] + Phosphatidylglycerophosphate (dioctadec-11-enoyl, n-C18:1) [periplasm] + Phosphate [cytosol] | several | - | JKJGDJ_04057 or JKJGDJ_05352 | -
Protoheme transport via ABC system  periplasm to cytosol | ATP [cytosol] + H2O [cytosol] + Protoheme [periplasm] -> ADP [cytosol] + H+ [cytosol] + Protoheme [cytosol] + Phosphate [cytosol] | several | - | JKJGDJ_02216 and JKJGDJ_02217 and JKJGDJ_02244 | -
Inorganic diphosphatase (one proton translocation) (periplasm) | H2O [cytosol] + Diphosphate [cytosol] -> H+ [periplasm] + 2 Phosphate [cytosol] | several | 3.6.1.1 | JKJGDJ_04861 | -
H+/Propionate symporter (periplasm) | H+ [periplasm] + Propionate (n-C3:0) [periplasm] -> H+ [cytosol] + Propionate (n-C3:0) [cytosol] | several | - | JKJGDJ_04968 | -
Na+/Propionate symporter (periplasm) | Sodium [periplasm] + Propionate (n-C3:0) [periplasm] -> Sodium [cytosol] + Propionate (n-C3:0) [cytosol] | several | - | JKJGDJ_04968 | -
Propanol transport in via proton symport (periplasm) | H+ [periplasm] + 1-Propanol [periplasm] -> H+ [cytosol] + 1-Propanol [cytosol] | several | - | - | -
Pyrrolo quinoline quinone transport inner membrane | Reduced pyrroloquinoline-quinone [cytosol] <-> Reduced pyrroloquinoline-quinone [periplasm] | several | - | - | -
Pyrrolo quinoline quinone transport inner membrane | Pyrroloquinoline-quinone [cytosol] <-> Pyrroloquinoline-quinone [periplasm] | several | - | - | -
L-Prolinylglycine (Pro-Gly) transport via ABC system (periplasm) | ATP [cytosol] + H2O [cytosol] + L-Prolinylglycine [periplasm] -> ADP [cytosol] + H+ [cytosol] + Phosphate [cytosol] + L-Prolinylglycine [cytosol] | several | - | (JKJGDJ_02507 and JKJGDJ_03025 and JKJGDJ_03028) or (JKJGDJ_02507 and JKJGDJ_02510 and JKJGDJ_03025 and JKJGDJ_03028) or (JKJGDJ_03022 and JKJGDJ_03023 and JKJGDJ_03024 and JKJGDJ_03025 and JKJGDJ_03028) or (JKJGDJ_03022 and JKJGDJ_03023 and JKJGDJ_03024 and JKJGDJ_03025 and JKJGDJ_03489) | -
L-proline transport via ABC system (periplasm) | ATP [cytosol] + H2O [cytosol] + L-Proline [periplasm] -> ADP [cytosol] + H+ [cytosol] + Phosphate [cytosol] + L-Proline [cytosol] | several | - | JKJGDJ_01486 or JKJGDJ_02706 or JKJGDJ_03082 | -
L-proline reversible transport via proton symport (periplasm) | H+ [periplasm] + L-Proline [periplasm] -> H+ [cytosol] + L-Proline [cytosol] | several | - | JKJGDJ_01374 | -
Putrescine transport via ABC system (periplasm) | ATP [cytosol] + H2O [cytosol] + Putrescine [periplasm] -> ADP [cytosol] + H+ [cytosol] + Phosphate [cytosol] + Putrescine [cytosol] | several | 3.6.3.31 | JKJGDJ_00824 or JKJGDJ_01466 or JKJGDJ_03817 | -
Pyruvate reversible transport via proton symport (periplasm) | H+ [periplasm] + Pyruvate [periplasm] -> H+ [cytosol] + Pyruvate [cytosol] | several | - | JKJGDJ_04968 | -
Pyruvate transport via sodium symport | Sodium [periplasm] + Pyruvate [periplasm] -> Sodium [cytosol] + Pyruvate [cytosol] | several | - | JKJGDJ_04968 | -
P methyltoluene passive diffusion | P-methyltoluene [periplasm] -> P-methyltoluene [cytosol] | several | - | - | -
Quinate transport (periplasm) | Quinate [periplasm] <-> Quinate [cytosol] | several | - | - | -
Quinateproton symport transport | H+ [periplasm] + Quinate [periplasm] -> H+ [cytosol] + Quinate [cytosol] | several | - | JKJGDJ_01374 | -
R 3 Hydroxy acid transport diffusion C121d6   periplasm | 3 Hydroxydodecanoic 6 en acid [periplasm] <-> 3 Hydroxydodecanoic 6 en acid [cytosol] | several | - | - | -
R 3 Hydroxy acid transport diffusion C140   periplasm | 3 Hydroxytetradecanoic acid [periplasm] <-> 3 Hydroxytetradecanoic acid [cytosol] | several | - | - | -
R 3 Hydroxy acid transport diffusion C141   periplasm | 3 hydroxy cis myristol 7 en [periplasm] <-> 3 hydroxy cis myristol 7 en [cytosol] | several | - | - | -
R 3 Hydroxy acid transport diffusion C142   periplasm | 3 hydroxy 5Z 8Z tetradecedienic acid [periplasm] <-> 3 hydroxy 5Z 8Z tetradecedienic acid [cytosol] | several | - | - | -
R 3 Hydroxy acid transport diffusion C60   periplasm | 3 hydroxyhexanoic acid [periplasm] <-> 3 hydroxyhexanoic acid [cytosol] | several | - | - | -
R 3 Hydroxy acid transport diffusion C90   periplasm | 3 hydroxynonanoic acid [periplasm] <-> 3 hydroxynonanoic acid [cytosol] | several | - | - | -
R 3 Hydroxyphenyl acid transport diffusion C100   periplasm | 3 Hydroxy 10 phenyldecanoic acid [periplasm] <-> 3 Hydroxy 10 phenyldecanoic acid [cytosol] | several | - | - | -
R 3 Hydroxyphenyl acid transport diffusion C50   periplasm | 3 Hydroxy 5 phenylpentanoic acic [periplasm] <-> 3 Hydroxy 5 phenylpentanoic acic [cytosol] | several | - | - | -
R 3 Hydroxyphenyl acid transport diffusion C60   periplasm | 3 Hydroxy 6 phenylhexanoic acid [periplasm] <-> 3 Hydroxy 6 phenylhexanoic acid [cytosol] | several | - | - | -
R 3 Hydroxyphenyl acid transport diffusion C80   periplasm | 3 Hydroxy 8 phenyloctanoic acid [periplasm] <-> 3 Hydroxy 8 phenyloctanoic acid [cytosol] | several | - | - | -
R 3 Hydroxyphenyl acid transport diffusion C90   periplasm | 3 Hydroxy 9 phenylnonanoic acid [periplasm] <-> 3 Hydroxy 9 phenylnonanoic acid [cytosol] | several | - | - | -
D-ribose transport via ABC system (periplasm) | ATP [cytosol] + H2O [cytosol] + D-Ribose [periplasm] -> ADP [cytosol] + H+ [cytosol] + Phosphate [cytosol] + D-Ribose [cytosol] | several | 3.6.3.17 | JKJGDJ_01256 or (JKJGDJ_01024 and JKJGDJ_01256) or (JKJGDJ_04177 and JKJGDJ_04178) or (JKJGDJ_04176 and JKJGDJ_04177 and JKJGDJ_04178) or (JKJGDJ_04176 and JKJGDJ_04178 and JKJGDJ_04179) or (JKJGDJ_04176 and JKJGDJ_04177 and JKJGDJ_04178 and JKJGDJ_04179) | -
Salmochelin S4 transport via ABC system periplasm | ATP [cytosol] + H2O [cytosol] + Salmochelin-S4 [cytosol] -> ADP [cytosol] + H+ [cytosol] + Phosphate [cytosol] + Salmochelin-S4 [periplasm] | several | - | JKJGDJ_02112 | -
Salmochelin SX facilitated transport periplasm | Salmochelin-SX [periplasm] <-> Salmochelin-SX [cytosol] | several | - | - | -
L-serine export via facilitated transport | L-Serine [cytosol] -> L-Serine [periplasm] | several | - | JKJGDJ_03051 | -
Sulfite transport via ABC system (periplasm) | ATP [cytosol] + H2O [cytosol] + Sulfite [periplasm] -> ADP [cytosol] + H+ [cytosol] + Phosphate [cytosol] + Sulfite [cytosol] | several | - | (JKJGDJ_03251 and JKJGDJ_03817) or (JKJGDJ_03251 and JKJGDJ_03253 and JKJGDJ_03817) or (JKJGDJ_03246 and JKJGDJ_03250 and JKJGDJ_03251 and JKJGDJ_03252) | -
Spermidine transport via ABC system (periplasm) | ATP [cytosol] + H2O [cytosol] + Spermidine [periplasm] -> ADP [cytosol] + H+ [cytosol] + Phosphate [cytosol] + Spermidine [cytosol] | several | 3.6.3.31 | JKJGDJ_00824 or JKJGDJ_01466 or JKJGDJ_03817 | -
Sucrose transport via PEP:Pyr  (periplasm) | Phosphoenolpyruvate [cytosol] + Sucrose [periplasm] -> Pyruvate [cytosol] + Sucrose 6-phosphate [cytosol] | several | - | JKJGDJ_03768 and JKJGDJ_03770 | -
Sulfoacetate transport via ABC system (periplasm) | ATP [cytosol] + H2O [cytosol] + Sulfoacetate [periplasm] -> ADP [cytosol] + H+ [cytosol] + Phosphate [cytosol] + Sulfoacetate [cytosol] | several | - | JKJGDJ_03259 or JKJGDJ_05658 or (JKJGDJ_01166 and JKJGDJ_01167) or (JKJGDJ_01167 and JKJGDJ_01177) or (JKJGDJ_01167 and JKJGDJ_05658) or (JKJGDJ_01166 and JKJGDJ_01167 and JKJGDJ_01169) | -
Taurine transport via ABC system (periplasm) | ATP [cytosol] + H2O [cytosol] + Taurine [periplasm] -> ADP [cytosol] + H+ [cytosol] + Phosphate [cytosol] + Taurine [cytosol] | several | 3.6.3.36 | JKJGDJ_03259 or (JKJGDJ_01166 and JKJGDJ_01167 and JKJGDJ_01169) | -
Thiocyanate transport via diffusion  periplasm to periplasm | Thiocyanate [periplasm] <-> Thiocyanate [cytosol] | several | - | none (spontaneous) | -
Thiamine transport via ABC system (periplasm) | ATP [cytosol] + H2O [cytosol] + Thiamin [periplasm] -> ADP [cytosol] + H+ [cytosol] + Phosphate [cytosol] + Thiamin [cytosol] | several | - | JKJGDJ_03819 | -
L-threonine transport via ABC system (periplasm) | ATP [cytosol] + H2O [cytosol] + L-Threonine [periplasm] -> ADP [cytosol] + H+ [cytosol] + Phosphate [cytosol] + L-Threonine [cytosol] | several | - | (JKJGDJ_01273 and JKJGDJ_01274 and JKJGDJ_01485) or (JKJGDJ_01273 and JKJGDJ_01275 and JKJGDJ_01485 and JKJGDJ_02069) or (JKJGDJ_01108 and JKJGDJ_01272 and JKJGDJ_01273 and JKJGDJ_01274 and JKJGDJ_01275) or (JKJGDJ_01108 and JKJGDJ_01273 and JKJGDJ_01274 and JKJGDJ_01275 and JKJGDJ_01485) or (JKJGDJ_01108 and JKJGDJ_01273 and JKJGDJ_01274 and JKJGDJ_01485 and JKJGDJ_02070) or (JKJGDJ_01108 and JKJGDJ_01273 and JKJGDJ_01275 and JKJGDJ_01485 and JKJGDJ_02069) or (JKJGDJ_01108 and JKJGDJ_01273 and JKJGDJ_01275 and JKJGDJ_01485 and JKJGDJ_04787) | -
Trinitrotoluene transport via diffusion  periplasm to cytosol  irreversible | 2 4 6 Trinitrotoluene [periplasm] -> 2 4 6 Trinitrotoluene [cytosol] | several | - | - | -
Toluene transport via diffusion | Toluene [periplasm] -> Toluene [cytosol] | several | - | - | -
Trehalose transport via PEP:Pyr PTS (periplasm) | Phosphoenolpyruvate [cytosol] + Trehalose [periplasm] -> Pyruvate [cytosol] + Alpha,alpha'-Trehalose 6-phosphate [cytosol] | several | 2.7.1.69 | JKJGDJ_03768 and JKJGDJ_03770 | -
Tetracycline transport | H+ [periplasm] + Tetracycline [periplasm] -> H+ [cytosol] + Tetracycline [cytosol] | several | - | - | -
Uracil transport in via proton symport (periplasm) | H+ [periplasm] + Uracil [periplasm] -> H+ [cytosol] + Uracil [cytosol] | several | - | JKJGDJ_03400 | -
L-valine transport via ABC system (periplasm) | ATP [cytosol] + H2O [cytosol] + L-Valine [periplasm] -> ADP [cytosol] + H+ [cytosol] + Phosphate [cytosol] + L-Valine [cytosol] | several | - | JKJGDJ_03082 or (JKJGDJ_01273 and JKJGDJ_01274 and JKJGDJ_01485) or (JKJGDJ_01273 and JKJGDJ_01275 and JKJGDJ_01485 and JKJGDJ_02069) or (JKJGDJ_01108 and JKJGDJ_01272 and JKJGDJ_01273 and JKJGDJ_01274 and JKJGDJ_01275) or (JKJGDJ_01108 and JKJGDJ_01273 and JKJGDJ_01274 and JKJGDJ_01275 and JKJGDJ_01485) or (JKJGDJ_01108 and JKJGDJ_01273 and JKJGDJ_01274 and JKJGDJ_01485 and JKJGDJ_02070) or (JKJGDJ_01108 and JKJGDJ_01273 and JKJGDJ_01275 and JKJGDJ_01485 and JKJGDJ_02069) or (JKJGDJ_01108 and JKJGDJ_01273 and JKJGDJ_01275 and JKJGDJ_01485 and JKJGDJ_04787) or (JKJGDJ_01108 and JKJGDJ_01274 and JKJGDJ_01275 and JKJGDJ_02071 and JKJGDJ_04789) or (JKJGDJ_01273 and JKJGDJ_01734 and JKJGDJ_02069 and JKJGDJ_02708 and JKJGDJ_03663) | -
Vanillateproton symport transport | H+ [periplasm] + Vanillate [periplasm] -> H+ [cytosol] + Vanillate [cytosol] | several | - | JKJGDJ_00798 | -
Zinc transport out via antiport (periplasm) | H+ [periplasm] + Potassium [periplasm] + Zinc [cytosol] -> H+ [cytosol] + Potassium [cytosol] + Zinc [periplasm] | several | - | (JKJGDJ_00159 and JKJGDJ_02446) or (JKJGDJ_00543 and JKJGDJ_02549 and JKJGDJ_04686) | -
4-hydroxybenzoate transport out via antiporter | 4-Hydroxybenzoate [cytosol] + H+ [periplasm] -> 4-Hydroxybenzoate [periplasm] + H+ [cytosol] | several | - | JKJGDJ_02186 and JKJGDJ_02188 | -
UHBZ1t LPAREN pp RPAREN | 4-Hydroxybenzoate [periplasm] + H+ [periplasm] -> 4-Hydroxybenzoate [cytosol] + H+ [cytosol] | several | - | JKJGDJ_04278 | -
Autoinducer-2 ABC transporter | ATP [cytosol] + H2O [cytosol] + (2R,4S)-2-methyl-2,3,3,4-tetrahydroxytetrahydrofuran [periplasm] -> ADP [cytosol] + H+ [cytosol] + (2R,4S)-2-methyl-2,3,3,4-tetrahydroxytetrahydrofuran [cytosol] + Phosphate [cytosol] | several | - | - | -
Quorum signal AI-2 exporter | (2R,4S)-2-methyl-2,3,3,4-tetrahydroxytetrahydrofuran [cytosol] -> (2R,4S)-2-methyl-2,3,3,4-tetrahydroxytetrahydrofuran [periplasm] | several | - | JKJGDJ_00509 | -
Arginine/ornithine antiporter (periplasm) | L-Arginine [periplasm] + Ornithine [cytosol] <-> L-Arginine [cytosol] + Ornithine [periplasm] | several | - | - | -
L-arginine transport out via proton antiport (cytoplasm to periplasm) | L-Arginine [cytosol] + H+ [periplasm] -> L-Arginine [periplasm] + H+ [cytosol] | several | - | JKJGDJ_03105 | -
L-arginine transport via ABC system (periplasm) | L-Arginine [periplasm] + ATP [cytosol] + H2O [cytosol] -> ADP [cytosol] + L-Arginine [cytosol] + H+ [cytosol] + Phosphate [cytosol] | several | 3.6.3.21 | JKJGDJ_03082 or (JKJGDJ_03082 and JKJGDJ_03084) or (JKJGDJ_05337 and JKJGDJ_05339 and JKJGDJ_05340 and JKJGDJ_05341) | -
Ornithine transport via ABC system (periplasm) | ATP [cytosol] + H2O [cytosol] + Ornithine [periplasm] -> ADP [cytosol] + H+ [cytosol] + Ornithine [cytosol] + Phosphate [cytosol] | several | 3.6.3.21 | JKJGDJ_03082 or (JKJGDJ_03082 and JKJGDJ_03083) or (JKJGDJ_05337 and JKJGDJ_05339 and JKJGDJ_05340 and JKJGDJ_05341) | -
Choline transport via ABC system (periplasm) | ATP [cytosol] + Choline [periplasm] + H2O [cytosol] -> ADP [cytosol] + Choline [cytosol] + H+ [cytosol] + Phosphate [cytosol] | several | - | JKJGDJ_02706 | -
Choline transport via proton antiport (periplasm) | Choline [cytosol] + H+ [periplasm] -> Choline [periplasm] + H+ [cytosol] | several | - | JKJGDJ_00960 | -
D-carnitine outward transport (H+ antiport) | D-Carnitine [periplasm] + H+ [periplasm] -> D-Carnitine [cytosol] + H+ [cytosol] | several | - | JKJGDJ_01374 | -
L-carnitine/D-carnitine antiporter (periplasm) | D-Carnitine [cytosol] + L-Carnitine [periplasm] -> D-Carnitine [periplasm] + L-Carnitine [cytosol] | several | - | - | -
Chromate transport via ABC system (periplasm) | ATP [cytosol] + Chromate [periplasm] + H2O [cytosol] -> ADP [cytosol] + Chromate [cytosol] + H+ [cytosol] + Phosphate [cytosol] | several | - | (JKJGDJ_03251 and JKJGDJ_03817) or (JKJGDJ_03251 and JKJGDJ_03253 and JKJGDJ_03817) or (JKJGDJ_03246 and JKJGDJ_03250 and JKJGDJ_03251 and JKJGDJ_03252) | -
Chromate transport out via proton antiport (cytoplasm to periplasm) | Chromate [cytosol] + H+ [periplasm] -> Chromate [periplasm] + H+ [cytosol] | several | - | JKJGDJ_00897 or JKJGDJ_05232 | -
L-cysteine export via ABC system (cytoplasm to periplasm) | ATP [cytosol] + L-Cysteine [cytosol] + H2O [cytosol] -> ADP [cytosol] + L-Cysteine [periplasm] + H+ [cytosol] + Phosphate [cytosol] | several | 3.6.3.21 | JKJGDJ_00674 | -
L-cysteine uptake via ABC system (periplasm) | ATP [cytosol] + L-Cysteine [periplasm] + H2O [cytosol] -> ADP [cytosol] + L-Cysteine [cytosol] + H+ [cytosol] + Phosphate [cytosol] | several | 3.6.3.21 | JKJGDJ_03082 and JKJGDJ_04411 and JKJGDJ_04433 | -
L-cysteine export via facilitated transport | L-Cysteine [cytosol] -> L-Cysteine [periplasm] | several | - | JKJGDJ_02829 or JKJGDJ_03051 or JKJGDJ_05085 | -
D-arabinose transport via proton symport (periplasm) | D Arabinose [periplasm] + H+ [periplasm] -> D Arabinose [cytosol] + H+ [cytosol] | several | - | - | -
D-arabinose transport via proton antiport (periplasm) | D Arabinose [cytosol] + H+ [periplasm] -> D Arabinose [periplasm] + H+ [cytosol] | several | - | JKJGDJ_02586 | -
Iron (II) transport via ABC system (GTP) (periplasm) | Fe2+ [periplasm] + GTP [cytosol] + H2O [cytosol] -> Fe2+ [cytosol] + GDP [cytosol] + H+ [cytosol] + Phosphate [cytosol] | several | - | JKJGDJ_02281 or JKJGDJ_02342 | -
Iron(II) transport out via antiport (periplasm) | Fe2+ [cytosol] + H+ [periplasm] + Potassium [periplasm] -> Fe2+ [periplasm] + H+ [cytosol] + Potassium [cytosol] | several | - | (JKJGDJ_00159 and JKJGDJ_02446) or (JKJGDJ_00543 and JKJGDJ_02549 and JKJGDJ_04686) | -
Glycine betaine transport via ABC system (periplasm) | ATP [cytosol] + Glycine betaine [periplasm] + H2O [cytosol] -> ADP [cytosol] + Glycine betaine [cytosol] + H+ [cytosol] + Phosphate [cytosol] | several | - | JKJGDJ_02706 | -
Glycine betaine transport via proton antiport (periplasm) | Glycine betaine [cytosol] + H+ [periplasm] -> Glycine betaine [periplasm] + H+ [cytosol] | several | - | JKJGDJ_00960 | -
Glycine betaine transport via proton symport (periplasm) | Glycine betaine [periplasm] + H+ [periplasm] -> Glycine betaine [cytosol] + H+ [cytosol] | several | - | JKJGDJ_01374 | -
Glutathione export via ABC system (cytoplasm to periplasm) | ATP [cytosol] + Reduced glutathione [cytosol] + H2O [cytosol] -> ADP [cytosol] + Reduced glutathione [periplasm] + H+ [cytosol] + Phosphate [cytosol] | several | - | JKJGDJ_00674 or JKJGDJ_02113 | -
Reduced glutathione via ABC system (periplasm) | ATP [cytosol] + Reduced glutathione [periplasm] + H2O [cytosol] -> ADP [cytosol] + Reduced glutathione [cytosol] + H+ [cytosol] + Phosphate [cytosol] | several | - | JKJGDJ_00006 and JKJGDJ_02510 and JKJGDJ_03484 and JKJGDJ_04909 | -
L-leucine transport via ABC system (periplasm) | ATP [cytosol] + H2O [cytosol] + L-Leucine [periplasm] -> ADP [cytosol] + H+ [cytosol] + L-Leucine [cytosol] + Phosphate [cytosol] | several | - | JKJGDJ_01486 or JKJGDJ_03082 or (JKJGDJ_01273 and JKJGDJ_01274 and JKJGDJ_01485) or (JKJGDJ_01108 and JKJGDJ_01273 and JKJGDJ_01274 and JKJGDJ_01485) or (JKJGDJ_01273 and JKJGDJ_01274 and JKJGDJ_01485 and JKJGDJ_02070) or (JKJGDJ_01273 and JKJGDJ_01275 and JKJGDJ_01485 and JKJGDJ_02069) or (JKJGDJ_01108 and JKJGDJ_01272 and JKJGDJ_01273 and JKJGDJ_01274 and JKJGDJ_01275) or (JKJGDJ_01108 and JKJGDJ_01273 and JKJGDJ_01274 and JKJGDJ_01275 and JKJGDJ_01485) or (JKJGDJ_01108 and JKJGDJ_01273 and JKJGDJ_01274 and JKJGDJ_01485 and JKJGDJ_02070) or (JKJGDJ_01108 and JKJGDJ_01273 and JKJGDJ_01275 and JKJGDJ_01485 and JKJGDJ_02069) or (JKJGDJ_01108 and JKJGDJ_01273 and JKJGDJ_01275 and JKJGDJ_01485 and JKJGDJ_04787) or (JKJGDJ_01108 and JKJGDJ_01274 and JKJGDJ_01275 and JKJGDJ_02071 and JKJGDJ_04789) or (JKJGDJ_01273 and JKJGDJ_01734 and JKJGDJ_02069 and JKJGDJ_02708 and JKJGDJ_03663) | -
L-leucine transport out via proton antiport (periplasm) | H+ [periplasm] + L-Leucine [cytosol] -> H+ [cytosol] + L-Leucine [periplasm] | several | - | JKJGDJ_01174 | -
L-lysine transport via ABC system (periplasm) | ATP [cytosol] + H2O [cytosol] + L-Lysine [periplasm] -> ADP [cytosol] + H+ [cytosol] + L-Lysine [cytosol] + Phosphate [cytosol] | several | 3.6.3.21 | JKJGDJ_03082 or (JKJGDJ_03082 and JKJGDJ_03083) or (JKJGDJ_03082 and JKJGDJ_03084) or (JKJGDJ_05337 and JKJGDJ_05339 and JKJGDJ_05340 and JKJGDJ_05341) | -
L-lysine transport out via proton antiport (cytoplasm to periplasm) | H+ [periplasm] + L-Lysine [cytosol] -> H+ [cytosol] + L-Lysine [periplasm] | several | - | JKJGDJ_03105 or JKJGDJ_05294 | -
Melibiose transport in via symport (periplasm) | H+ [periplasm] + Melibiose [periplasm] -> H+ [cytosol] + Melibiose [cytosol] | several | - | - | -
Melibiose transport in via antiport (periplasm) | H+ [periplasm] + Melibiose [cytosol] -> H+ [cytosol] + Melibiose [periplasm] | several | - | JKJGDJ_01883 or JKJGDJ_02586 | -
L-methionine transport via ABC system (periplasm) | ATP [cytosol] + H2O [cytosol] + L-Methionine [periplasm] -> ADP [cytosol] + H+ [cytosol] + L-Methionine [cytosol] + Phosphate [cytosol] | several | - | JKJGDJ_00824 or JKJGDJ_01181 or JKJGDJ_03082 or (JKJGDJ_00121 and JKJGDJ_01181) or (JKJGDJ_03682 and JKJGDJ_03683 and JKJGDJ_03684) | -
L-methionine tranport out via proton antiport (periplasm) | H+ [periplasm] + L-Methionine [cytosol] -> H+ [cytosol] + L-Methionine [periplasm] | several | - | JKJGDJ_01174 | -
L-phenylalanine reversible transport via proton symport (periplasm) | H+ [periplasm] + L-Phenylalanine [periplasm] -> H+ [cytosol] + L-Phenylalanine [cytosol] | several | - | JKJGDJ_04189 or JKJGDJ_04987 | -
L-phenylalanine transport out (periplasm) | L-Phenylalanine [cytosol] -> L-Phenylalanine [periplasm] | several | - | JKJGDJ_04189 | -
L-tryptophan reversible transport via proton symport (periplasm) | H+ [periplasm] + L-Tryptophan [periplasm] -> H+ [cytosol] + L-Tryptophan [cytosol] | several | - | JKJGDJ_04189 or JKJGDJ_04987 | -
L-tryptophan transport out (periplasm) | L-Tryptophan [cytosol] -> L-Tryptophan [periplasm] | several | - | JKJGDJ_04189 | -
L-tyrosine reversible transport via proton symport (periplasm) | H+ [periplasm] + L-Tyrosine [periplasm] -> H+ [cytosol] + L-Tyrosine [cytosol] | several | - | JKJGDJ_04189 or JKJGDJ_04987 | -
L-tyrosine transport out (periplasm) | L-Tyrosine [cytosol] -> L-Tyrosine [periplasm] | several | - | JKJGDJ_04189 | -